One subsystem of Oscillatoria-nigro-viridis (paromita98/RECONSTRUCTION-OF-GENOME-SCALE-METABOLIC-MODEL), a genome-scale metabolic model of an organism or community that the file does not name: 25 reactions and 6 genes.

1. (3R)-3-Hydroxypalmitoyl-[acyl-carrier-protein]:NADP+ oxidoreductase, EC 1.1.1.100
   NADP + R-3-hydroxypalmitoyl-acyl-carrierprotein- <-> H+ + NADPH + 3-oxohexadecanoyl-acp  (cytosol)
   Genes: NC_019729_1_5991092_5991823

2. (3R)-3-Hydroxyhexanoyl-[acyl-carrier-protein]:NADP+ oxidoreductase, EC 1.1.1.100
   NADP + D-3-Hydroxyhexanoyl-[acp] <-> H+ + NADPH + 3-Oxohexanoyl-[acp]  (cytosol)
   Genes: NC_019729_1_5991092_5991823

3. (3R)-3-Hydroxybutanoyl-[acyl-carrier protein]:NADP+ oxidoreductase, EC 1.1.1.100
   NADP + (R)-3-Hydroxybutanoyl-[acyl-carrier protein] <-> H+ + NADPH + Acetoacetyl-ACP  (cytosol)
   Genes: NC_019729_1_5991092_5991823

4. (3R)-3-Hydroxydodecanoyl-[acyl-carrier-protein]:NADP+ oxidoreductase, EC 1.1.1.100
   NADP + D-3-Hydroxydodecanoyl-[acp] <-> H+ + NADPH + 3-oxododecanoyl-acp  (cytosol)
   Genes: NC_019729_1_5991092_5991823

5. (3R)-3-Hydroxyoctanoyl-[acyl-carrier-protein]:NADP+ oxidoreductase, EC 1.1.1.100
   NADP + (R)-3-Hydroxyoctanoyl-[acyl-carrier protein] <-> H+ + NADPH + 3-oxooctanoyl-acp  (cytosol)
   Genes: NC_019729_1_5991092_5991823

6. (3R)-3-Hydroxytetradecanoyl-[acyl-carrier-protein]:NADP+ oxidoreductase, EC 1.1.1.100
   NADP + HMA <-> H+ + NADPH + 3-oxotetradecanoyl-acp  (cytosol)
   Genes: NC_019729_1_5991092_5991823

7. Octanoyl-[acyl-carrier protein]:malonyl-[acyl-carrier-protein] C-acyltransferase (decarboxylating), EC 2.3.1.179, 2.3.1.41
   H+ + Octanoyl-ACP + Malonyl-acyl-carrierprotein- -> CO2 + 3-oxodecanoyl-acp + ACP  (cytosol)
   Genes: NC_019729_1_1586408_1585446 or NC_019729_1_2585657_2584425

8. (3R)-3-Hydroxydecanoyl-[acyl-carrier-protein]:NADP+ oxidoreductase, EC 1.1.1.100
   H+ + NADPH + 3-oxodecanoyl-acp -> NADP + (R)-3-Hydroxydecanoyl-[acyl-carrier protein]  (cytosol)
   Genes: NC_019729_1_5991092_5991823

9. Tetradecanoyl-[acyl-carrier protein]:malonyl-[acyl-carrier-protein] C-acyltransferase (decarboxylating), EC 2.3.1.179, 2.3.1.41
   H+ + Myristoyl-ACP + Malonyl-acyl-carrierprotein- -> CO2 + 3-oxohexadecanoyl-acp + ACP  (cytosol)
   Genes: NC_019729_1_1586408_1585446 or NC_019729_1_2585657_2584425

10. dodecanoyl-[acyl-carrier-protein]:malonyl-[acyl-carrier-protein] C-acyltransferase (decarboxylating), EC 2.3.1.179, 2.3.1.41
   H+ + Dodecanoyl-ACP + Malonyl-acyl-carrierprotein- -> CO2 + 3-oxotetradecanoyl-acp + ACP  (cytosol)
   Genes: NC_019729_1_1586408_1585446 or NC_019729_1_2585657_2584425

11. butyryl-[acyl-carrier protein]:malonyl-[acyl-carrier-protein] C-acyltransferase (decarboxylating), EC 2.3.1.179, 2.3.1.41
   H+ + Butyryl-ACP + Malonyl-acyl-carrierprotein- -> CO2 + 3-Oxohexanoyl-[acp] + ACP  (cytosol)
   Genes: NC_019729_1_1586408_1585446 or NC_019729_1_2585657_2584425

12. Acyl-[acyl-carrier-protein]:malonyl-[acyl-carrier-protein] C-acyltransferase (decarboxylating), EC 2.3.1.179, 2.3.1.41
   H+ + Malonyl-acyl-carrierprotein- + Acetyl-ACP -> CO2 + Acetoacetyl-ACP + ACP  (cytosol)
   Genes: NC_019729_1_1586408_1585446 or NC_019729_1_2585657_2584425

13. Decanoyl-[acyl-carrier protein]:malonyl-[acyl-carrier-protein] C-acyltransferase (decarboxylating), EC 2.3.1.179, 2.3.1.41
   H+ + Decanoyl-ACP + Malonyl-acyl-carrierprotein- -> CO2 + 3-oxododecanoyl-acp + ACP  (cytosol)
   Genes: NC_019729_1_1586408_1585446 or NC_019729_1_2585657_2584425

14. hexanoyl-[acyl-carrier protein]:malonyl-[acyl-carrier-protein] C-acyltransferase (decarboxylating), EC 2.3.1.179, 2.3.1.41
   H+ + Hexanoyl-ACP + Malonyl-acyl-carrierprotein- -> CO2 + 3-oxooctanoyl-acp + ACP  (cytosol)
   Genes: NC_019729_1_1586408_1585446 or NC_019729_1_2585657_2584425

15. Dodecanoyl-[acyl-carrier-protein] hydrolase, EC 3.1.2.21
   H2O + Dodecanoyl-ACP -> H+ + ACP + ddca  (cytosol)
   Genes: NC_019729_1_3265960_3268197 or NC_019729_1_4676274_4674046 or NC_019763_1_259536_257080

16. 3-oxoacyl-[acyl-carrier-protein] reductase (n-C12:1), EC 1.1.1.100
   H+ + NADPH + 3-oxo-cis-dodec-5-enoyl-[acyl-carrier protein] <-> NADP + (R)-3-hydroxy-cis-dodec-5-enoyl-[acyl-carrier protein]  (cytosol)
   Genes: NC_019729_1_5991092_5991823

17. 3-oxoacyl-[acyl-carrier-protein] reductase (n-C14:1), EC 1.1.1.100
   H+ + NADPH + 3-oxo-cis-myristol-7-eoyl-[acyl-carrier protein] <-> NADP + (R)-3-hydroxy-cis-myristol-7-eoyl-[acyl-carrier protein]  (cytosol)
   Genes: NC_019729_1_5991092_5991823

18. 3-oxoacyl-[acyl-carrier-protein] reductase (n-C16:1), EC 1.1.1.100
   H+ + NADPH + 3-oxo-cis-palm-9-eoyl-[acyl-carrier protein] <-> NADP + (R)-3-hydroxy-cis-palm-9-eoyl-[acyl-carrier protein]  (cytosol)
   Genes: NC_019729_1_5991092_5991823

19. 3-oxoacyl-[acyl-carrier-protein] reductase (n-C18:0), EC 1.1.1.100
   H+ + NADPH + 3-Oxooctadecanoyl-[acyl-carrier protein] <-> NADP + R-3-Hydroxyoctadecanoyl-acyl-carrierprotein-  (cytosol)
   Genes: NC_019729_1_5991092_5991823

20. 3-oxoacyl-[acyl-carrier-protein] reductase (n-C18:1), EC 1.1.1.100
   H+ + NADPH + 3-oxo-cis-vacc-11-enoyl-[acyl-carrier protein] <-> NADP + (R)-3-hydroxy-cis-vacc-11-enoyl-[acyl-carrier protein]  (cytosol)
   Genes: NC_019729_1_5991092_5991823

21. fatty-acyl-ACP hydrolase, EC 3.1.2.14
   H2O + Decanoyl-ACP -> H+ + ACP + Decanoate  (cytosol)

22. fatty-acyl-ACP hydrolase, EC 3.1.2.14
   H2O + Myristoyl-ACP -> H+ + ACP + Myristic acid  (cytosol)

23. fatty-acyl-ACP hydrolase, EC 3.1.2.14
   H2O + Octanoyl-ACP -> H+ + ACP + octanoate  (cytosol)

24. fatty-acyl-ACP hydrolase, EC 3.1.2.14
   H2O + Octadecanoyl-ACP -> H+ + ACP + ocdca  (cytosol)

25. RXN-9548, EC 3.1.2.14
   H2O + Stearoyl-[acyl-carrier protein] -> H+ + ACP + ocdca  (cytosol)

Genes: NC_019729_1_5991092_5991823, NC_019729_1_1586408_1585446, NC_019729_1_2585657_2584425, NC_019729_1_3265960_3268197, NC_019729_1_4676274_4674046, NC_019763_1_259536_257080

Subsystem: petroselinate biosynthesis